One subsystem of Published model iYO844, a genome-scale metabolic model of an organism that the file does not name: 46 reactions and 38 genes.
The model file names no subsystems; reactions are grouped by the subsystem or pathway that their identifiers have in BiGG, VMH, KEGG or MetaCyc, so a group may be only a fragment of its pathway.

1. phosphoglucomutase, EC 5.4.2.2, 5.4.2.5, 5.4.2.8
   g1p <-> g6p  (cytoplasm)
   Genes: BG12704

2. mannitol-1-phosphate 5-dehydrogenase, EC 1.1.1.17
   mnl1p + nad <-> f6p + h + nadh  (cytoplasm)
   Genes: BG11216

3. mannose-6-phosphate isomerase, EC 5.3.1.8
   man6p <-> f6p  (cytoplasm)
   Genes: BG13177 or BG10454

4. lactase, EC 3.2.1.108, 3.2.1.23
   h2o + lcts -> gal + glc-D  (cytoplasm)
   Genes: BG12439

5. xylose isomerase, EC 5.3.1.5
   glc-D <-> fru  (cytoplasm)
   Genes: BG10806

6. galactarate dehydratase, EC 4.2.1.42
   galctr-D -> 5d4dglcr + h2o  (cytoplasm)
   Genes: BG11163

7. 5-dehydro-4-deoxyglucarate aldolase, EC 4.1.2.20
   5d4dglcr -> 2h3opp + pyr  (cytoplasm)

8. glucarate dehydratase, EC 4.2.1.40
   glcr -> 5d4dglcr + h2o  (cytoplasm)
   Genes: BG11161

9. N-acetylglucosamine-6-phosphate deacetylase, EC 3.5.1.25
   acgam6p + h2o -> ac + gam6p  (cytoplasm)
   Genes: BG12630

10. glucosamine-6-phosphate deaminase, EC 3.5.99.6
   gam6p + h2o -> f6p + nh4  (cytoplasm)
   Genes: BG12631 or BG12746

11. altronate hydrolase, EC 4.2.1.7
   altrn -> 2ddglcn + h2o  (cytoplasm)
   Genes: BG13213

12. 2-dehydro-3-deoxygluconokinase, EC 2.7.1.178, 2.7.1.45
   2ddglcn + atp -> 2ddg6p + adp + h  (cytoplasm)
   Genes: BG11397

13. glucuronate isomerase (D-glucuronate), EC 5.3.1.12
   glcur <-> fruur  (cytoplasm)
   Genes: BG13204

14. Mannonate oxidoreductase, EC 1.1.1.57
   mana + nad <-> fruur + h + nadh  (cytoplasm)

15. D-mannonate hydrolyase, EC 4.2.1.8
   mana -> 2ddglcn + h2o  (cytoplasm)
   Genes: BG13208

16. glucuronate isomerase (D-galacturonate), EC 5.3.1.12
   galur <-> tagur  (cytoplasm)
   Genes: BG13204

17. Maltodextrin glucosidase (maltoheptaose), EC 3.2.1.20
   h2o + malthp -> glc-D + malthx  (cytoplasm)
   Genes: BG12421

18. Maltodextrin glucosidase (maltohexaose), EC 3.2.1.20
   h2o + malthx -> glc-D + maltpt  (cytoplasm)
   Genes: BG12421

19. Maltodextrin glucosidase (maltopentaose), EC 3.2.1.20, 3.2.1.74
   h2o + maltpt -> glc-D + maltttr  (cytoplasm)
   Genes: BG12421

20. Maltodextrin glucosidase (maltotetraose)
   h2o + maltttr -> glc-D + malttr  (cytoplasm)
   Genes: BG12421

21. Maltodextrin glucosidase (maltotriose), EC 3.2.1.20
   h2o + malttr -> glc-D + malt  (cytoplasm)
   Genes: BG12421

22. Galactitol-1-phosphate dehydrogenase, EC 1.1.1.251, 1.1.1.
   galt1p + nad <-> h + nadh + tag6p-D  (cytoplasm)
   Genes: BG13207

23. Phosphofructokinase, EC 2.7.1.11, 2.7.1.144, 2.7.1.56
   atp + tag6p-D -> adp + h + tagdp-D  (cytoplasm)
   Genes: BG12644

24. Tagatose-bisphosphate aldolase, EC 4.1.2.40
   tagdp-D <-> dhap + g3p  (cytoplasm)

25. Rhamnulose-1-phosphate aldolase, EC 4.1.2.19
   rml1p <-> dhap + lald-L  (cytoplasm)

26. lactaldehyde dehydrogenase, EC 1.2.1.22
   h2o + lald-L + nad -> 2 h + lac-L + nadh  (cytoplasm)
   Genes: BG11903 or BG11355 or BG12582

27. UDPglucose 4-epimerase, EC 5.1.3.2
   udpg <-> udpgal  (cytoplasm)
   Genes: BG11837

28. 2-methylcitrate synthase, EC 2.3.3.5
   h2o + oaa + ppcoa -> 2mcit + coa + h  (cytoplasm)
   Genes: BG11322

29. beta-fructofuranosidase, EC 3.2.1.26
   h2o + suc6p -> fru + g6p  (cytoplasm)
   Genes: BG10596

30. alpha-amylase
   starch -> dextrin  (extracellular)
   Genes: BG10473

31. Arbutin 6-phosphate glucohydrolase, EC 3.2.1.86
   arbt6p + h2o -> g6p + hqn  (cytoplasm)
   Genes: BG11203 or BG11350

32. aldehyde dehydrogenase (acetaldehyde, NAD), EC 1.2.1.3, 1.2.1.5
   acald + h2o + nad -> ac + 2 h + nadh  (cytoplasm)
   Genes: BG11903 or BG11355 or BG12582

33. aldehyde dehydrogenase (butanal, NAD)
   btal + h2o + nad -> but + 2 h + nadh  (cytoplasm)
   Genes: BG12582 or BG11355 or BG11903

34. L-arabinose isomerase, EC 5.3.1.4, 5.3.1.5
   arab-L <-> rbl-L  (cytoplasm)
   Genes: BG11904

35. a-galactosidase (melibiose), EC 3.2.1.22
   h2o + melib -> gal + glc-D  (cytoplasm)
   Genes: BG12615

36. glycerol kinase, EC 2.7.1.30
   atp + glyc -> adp + glyc3p + h  (cytoplasm)
   Genes: BG10187

37. phosphoglycolate phosphatase, EC 3.1.3.18
   2pglyc + h2o -> glyclt + pi  (cytoplasm)
   Genes: BG11601

38. phosphomannomutase, EC 5.4.2.8
   man1p <-> man6p  (cytoplasm)
   Genes: BG10189

39. L-ribulose-phosphate 4-epimerase, EC 5.1.3.4
   ru5p-L <-> xu5p-D  (cytoplasm)
   Genes: BG11906

40. trehalose-6-phosphate hydrolase, EC 3.2.1.122, 3.2.1.93
   h2o + tre6p -> g6p + glc-D  (cytoplasm)
   Genes: BG11010

41. xylose isomerase, EC 5.3.1.5
   xyl-D <-> xylu-D  (cytoplasm)
   Genes: BG10806

42. xylulokinase, EC 2.7.1.17
   atp + xylu-D -> adp + h + xu5p-D  (cytoplasm)
   Genes: BG10807

43. L-rhamnose isomerase, EC 5.3.1.14
   rmn <-> rml  (cytoplasm)
   Genes: BG12387

44. rhamnulokinase, EC 2.7.1.5
   atp + rml -> adp + h + rml1p  (cytoplasm)
   Genes: BG12385

45. phosphopentomutase, EC 5.4.2, 5.4.2.2, 5.4.2.7
   r1p <-> r5p  (cytoplasm)
   Genes: BG11331

46. phosphopentomutase (deoxyribose), EC 5.4.2.7
   2dr1p <-> 2dr5p  (cytoplasm)
   Genes: BG11331

Subsystem: Alternate Carbon Metabolism